oleate beta-oxidation in an organism or community that the file does not name
Subsystem of MAGs_co_5657 (ParkinsonLab/ChickenGIT_modeling), a genome-scale metabolic model of an organism or community that the file does not name. It holds 33 reactions.

reaction | equation | compartment | EC | gene rule | PMID
rxn00873_c0: Butanoate:CoA ligase (AMP-forming) | ATP + CoA + Butyrate -> H+ + AMP + PPi + Butyryl-CoA | cytosol | 6.2.1.3 | - | -
rxn00947_c0: Palmitate:CoA ligase (AMP-forming) | ATP + CoA + Palmitate -> H+ + AMP + PPi + Palmitoyl-CoA | cytosol | 6.2.1.3 | - | -
rxn05247_c0: FACOAL140(ISO) | ATP + CoA + fa1 -> AMP + PPi + fa1coa | cytosol | 6.2.1.3 | - | -
rxn05248_c0: FACOAL150(anteiso) | ATP + CoA + fa4 -> AMP + PPi + fa4coa | cytosol | 6.2.1.3 | - | -
rxn05249_c0: FACOAL150(ISO) | ATP + CoA + fa3 -> AMP + PPi + fa3coa | cytosol | 6.2.1.3 | - | -
rxn05250_c0: FACOAL160(ISO) | ATP + CoA + fa6 -> AMP + PPi + fa6coa | cytosol | 6.2.1.3 | - | -
rxn05251_c0: FACOAL170(anteiso) | ATP + CoA + fa12 -> AMP + PPi + fa12coa | cytosol | 6.2.1.3 | - | -
rxn05252_c0: FACOAL170(ISO) | ATP + CoA + fa11 -> AMP + PPi + fa11coa | cytosol | 6.2.1.3 | - | -
rxn05736_c0: acyl-coenzyme A ligase | ATP + CoA + Myristic acid -> H+ + AMP + PPi + Myristoyl-CoA | cytosol | 6.2.1.3 | - | -
rxn08448_c0: fatty-acid-CoA ligase (decanoate transport via vectoral Co-A coupling) | ATP [cytosol] + CoA [cytosol] + H+ [extracellular space] + Decanoate [extracellular space] -> 2 H+ [cytosol] + AMP [cytosol] + PPi [cytosol] + Decanoyl-CoA [cytosol] | several | 6.2.1.3 | - | -
rxn08449_c0: fatty-acid-CoA ligase (dodecanoate transport via vectoral Co-A coupling) | ATP [cytosol] + CoA [cytosol] + H+ [extracellular space] + ddca [extracellular space] -> 2 H+ [cytosol] + AMP [cytosol] + PPi [cytosol] + Lauroyl-CoA [cytosol] | several | 6.2.1.3 | - | -
rxn08450_c0: fatty-acid-CoA ligase (tetradecanoate transport via vectoral Co-A coupling) | ATP [cytosol] + CoA [cytosol] + H+ [extracellular space] + Myristic acid [extracellular space] -> 2 H+ [cytosol] + AMP [cytosol] + PPi [cytosol] + Myristoyl-CoA [cytosol] | several | 6.2.1.3 | - | -
rxn08451_c0: fatty-acid-CoA ligase (tetradecenoate transport via vectoral Co-A coupling) | ATP [cytosol] + CoA [cytosol] + H+ [extracellular space] + tetradecenoate [extracellular space] -> H+ [cytosol] + AMP [cytosol] + PPi [cytosol] + Tetradecenoyl-CoA [cytosol] | several | 6.2.1.3 | - | -
rxn08452_c0: fatty-acid-CoA ligase (hexadecanoate transport via vectoral Co-A coupling) | ATP [cytosol] + CoA [cytosol] + H+ [extracellular space] + Palmitate [extracellular space] -> 2 H+ [cytosol] + AMP [cytosol] + PPi [cytosol] + Palmitoyl-CoA [cytosol] | several | 6.2.1.3 | - | -
rxn08453_c0: fatty-acid-CoA ligase (hexadecenoate transport via vectoral Co-A coupling) | ATP [cytosol] + CoA [cytosol] + H+ [extracellular space] + hexadecenoate [extracellular space] -> H+ [cytosol] + AMP [cytosol] + PPi [cytosol] + Hexadecenoyl-CoA [cytosol] | several | 6.2.1.3 | - | -
rxn08454_c0: fatty-acid-CoA ligase (octadecanoate transport via vectoral Co-A coupling) | ATP [cytosol] + CoA [cytosol] + H+ [extracellular space] + ocdca [extracellular space] -> 2 H+ [cytosol] + AMP [cytosol] + PPi [cytosol] + strcoa [cytosol] | several | 6.2.1.3 | - | -
rxn08455_c0: fatty-acid-CoA ligase (octadecenoate transport via vectoral Co-A coupling) | ATP [cytosol] + CoA [cytosol] + H+ [extracellular space] + octadecenoate [extracellular space] -> H+ [cytosol] + AMP [cytosol] + PPi [cytosol] + Octadecenoyl-CoA [cytosol] | several | 6.2.1.3 | - | -
rxn08456_c0: fatty-acid-CoA ligase (hexanoate transport via vectoral Co-A coupling) | ATP [cytosol] + CoA [cytosol] + H+ [extracellular space] + Hexanoate [extracellular space] -> 2 H+ [cytosol] + AMP [cytosol] + PPi [cytosol] + Hexanoyl-CoA [cytosol] | several | 6.2.1.3 | - | -
rxn08457_c0: fatty-acid-CoA ligase (octanoate transport via vectoral Co-A coupling) | ATP [cytosol] + CoA [cytosol] + H+ [extracellular space] + octanoate [extracellular space] -> 2 H+ [cytosol] + AMP [cytosol] + PPi [cytosol] + Octanoyl-CoA [cytosol] | several | 6.2.1.3 | - | -
rxn09444_c0: octanoyl-CoA ligase | ATP + CoA + octanoate -> H+ + AMP + PPi + Octanoyl-CoA | cytosol | 6.2.1.3 | - | -
rxn09447_c0: fatty-acid--CoA ligase (octadecynoate) | ATP + CoA + octadecynoate -> AMP + PPi + Octadecynoyl-CoA | cytosol | 6.2.1.3 | - | -
rxn09449_c0: acyl-coenzyme A ligase | ATP + CoA + ocdca -> H+ + AMP + PPi + strcoa | cytosol | 6.2.1.3 | - | -
rxn09452_c0: acyl-coenzyme A ligase | ATP + CoA + ddca -> H+ + AMP + PPi + Lauroyl-CoA | cytosol | 6.2.1.3 | - | -
rxn09453_c0: fatty-acid--CoA ligase (decanoate), peroxisomal | ATP + CoA + Decanoate -> H+ + AMP + PPi + Decanoyl-CoA | cytosol | 6.2.1.3 | - | -
rxn10019_c0: fatty-acid--CoA ligase (Iso-C16:1) | ATP + CoA + Fatty acid (Iso-C16:1) <-> H+ + AMP + PPi + Iso-C16:1 CoA | cytosol | 6.2.1.3 | - | -
rxn10020_c0: fatty-acid--CoA ligase (anteiso-C17:1) | ATP + CoA + Fatty acid (Anteiso-C17:1) <-> H+ + AMP + PPi + Anteiso-C17:1 CoA | cytosol | 6.2.1.3 | - | -
rxn10021_c0: fatty-acid--CoA ligase (Iso-C17:1) | ATP + CoA + Fatty acid (Iso-C17:1) <-> H+ + AMP + PPi + Iso-C17:1 CoA | cytosol | 6.2.1.3 | - | -
rxn10404_c0: fatty-acid--CoA ligase (Iso-C14:0) | ATP + CoA + fa1 -> AMP + PPi + Iso-C14:0 CoA | cytosol | 6.2.1.3 | - | -
rxn10405_c0: fatty-acid--CoA ligase (anteiso-C15:0) | ATP + CoA + fa4 -> AMP + PPi + Anteiso-C15:0 CoA | cytosol | 6.2.1.3 | - | -
rxn10406_c0: fatty-acid--CoA ligase (Iso-C15:0) | ATP + CoA + fa3 -> AMP + PPi + Iso-C15:0 CoA | cytosol | 6.2.1.3 | - | -
rxn10407_c0: fatty-acid--CoA ligase (Iso-C16:0) | ATP + CoA + fa6 -> AMP + PPi + Iso-C16:0 CoA | cytosol | 6.2.1.3 | - | -
rxn10409_c0: fatty-acid--CoA ligase (Iso-C17:0) | ATP + CoA + fa11 -> AMP + PPi + Iso-C17:0 CoA | cytosol | 6.2.1.3 | - | -
rxn12282_c0: acyl coa transferase (c18:1(c9)) | ATP + CoA + Oleate -> H+ + AMP + PPi + cis-octadec-9-enoyl-coa | cytosol | 6.2.1.3 | - | -